De Novo Triacylglycerol Biosynthesis TG(18:2(9Z,12Z)/14:0/20:4(5Z,8Z,11Z,14Z)) (SMP0016085, PW016960)

Organism: Homo sapiens
Category: Metabolite Pathway / Metabolic

Summary
A triglyceride (TG, triacylglycerol, TAG, or triacylglyceride) is an ester derived from glycerol and three fatty acids. Triglycerides are the main constituents of body fat in humans and other animals, as well as vegetable fat. They are also present in the blood to enable the bidirectional transference of adipose fat and blood glucose from the liver, and are a major component of human skin oils. (Wikipedia) De novo biosynthesis of triglycerides is also known as the phosphatidic acid pathway, and it is mainly associated with the liver and adipose tissue. All membrane-localized enzymes are coloured dark green in the image. First, dihydroxyacetone phosphate (or glycerone phosphate) from glycolysis is used by the cytosolic enzyme glycerol-3-phosphate dehydrogenase [NAD(+)] to synthesize sn-glycerol 3-phosphate. Second, the mitochondrial outer membrane enzyme glycerol-3-phosphate acyltransferase esterifies an acyl-group to the sn-1 position of sn-glycerol 3-phosphate to form 1-acyl-sn-glycerol 3-phosphate (lysophosphatidic acid or LPA). The next three steps are localized to the endoplasmic reticulum membrane. The enzyme 1-acyl-sn-glycerol-3-phosphate acyltransferase converts LPA into phosphatidic acid (1,2-diacyl-sn-glycerol 3-phosphate) by esterifying an acyl-group to the sn-2 position of the glycerol backbone. Next, magnesium-dependent phosphatidate phosphatase catalyzes the conversion of phosphatidic acid into diacylglycerol. Last, the enzyme diacylglycerol O-acyltransferase synthesizes triacylglycerol from diacylglycerol and a fatty acyl-CoA.

Steps
1. NADH + Dihydroxyacetone phosphate + Hydrogen Ion => NAD + Glycerol 3-phosphate; catalyst: Glycerol-3-phosphate dehydrogenase [NAD(+)], cytoplasmic (GPD1)
2. Linoleoyl-CoA + Glycerol 3-phosphate => Coenzyme A + LPA(18:2(9Z,12Z)/0:0); catalyst: Glycerol-3-phosphate acyltransferase 1, mitochondrial (GPAM)
3. LPA(18:2(9Z,12Z)/0:0) + Tetradecanoyl-CoA => Coenzyme A + PA(18:2(9Z,12Z)/14:0); catalyst: 1-acyl-sn-glycerol-3-phosphate acyltransferase alpha (AGPAT1)
4. Water + PA(18:2(9Z,12Z)/14:0) => DG(18:2(9Z,12Z)/14:0/0:0) + Phosphate; catalyst: Phosphatidate phosphatase LPIN1 (LPIN1)
5. Arachidonyl-CoA + DG(18:2(9Z,12Z)/14:0/0:0) => Coenzyme A + TG(18:2(9Z,12Z)/14:0/20:4(5Z,8Z,11Z,14Z))[iso6]; catalyst: Diacylglycerol O-acyltransferase 1 (DGAT1)

Linked pathways
Glycolysis via Dihydroxyacetone phosphate

Proteins
1-acyl-sn-glycerol-3-phosphate acyltransferase alpha (AGPAT1, Q99943); Diacylglycerol O-acyltransferase 1 (DGAT1, O75907); Glycerol-3-phosphate acyltransferase 1, mitochondrial (GPAM, Q9HCL2); Glycerol-3-phosphate dehydrogenase [NAD(+)], cytoplasmic (GPD1, P21695); Phosphatidate phosphatase LPIN1 (LPIN1, Q14693)

Metabolites
Arachidonyl-CoA; Coenzyme A; DG(18:2(9Z,12Z)/14:0/0:0); Dihydroxyacetone phosphate; Glycerol 3-phosphate; Hydrogen Ion; LPA(18:2(9Z,12Z)/0:0); Linoleoyl-CoA; NAD; NADH; PA(18:2(9Z,12Z)/14:0); Phosphate; TG(18:2(9Z,12Z)/14:0/20:4(5Z,8Z,11Z,14Z))[iso6]; Tetradecanoyl-CoA; Water

References
PMID 18238778, PMID 21873652, PMID 16214399, PMID 8944226, PMID 24549054, PMID 7772607, PMID 14702039, PMID 17974005